Vitamin B6 metabolism in Haemophilus influenzae 2019
Subsystem of 1232659.5 (emmamglass/Bacterial_Pathogens_GENRE_Database), a genome-scale metabolic model of Haemophilus influenzae 2019. It holds 15 reactions and 11 genes.
The model file names no subsystems; reactions are grouped by the subsystem or pathway that their identifiers have in BiGG, VMH, KEGG or MetaCyc, so a group may be only a fragment of its pathway.
Identifiers like hit:NTHI1335 are KEGG genes, often of other species, which seem to stand in for this genome's matching genes.

1. O-Phospho-4-hydroxy-L-threonine:2-oxoglutarate aminotransferase, EC 2.6.1.52
   4-(Phosphonooxy)-threonine + 2-Oxoglutarate ⇌ 2-Oxo-3-hydroxy-4-phosphobutanoate + L-Glutamate  (cytosol)
   Genes: hit:NTHI1335

2. R07456
   Pyridoxal phosphate + L-Glutamate → L-Glutamine + Glyceraldehyde3-phosphate + D-Ribulose5-phosphate  (cytosol)
   Genes: hiq:CGSHiGG_01920 or hin:HI1647

3. Pyridoxine:oxygen oxidoreductase (deaminating), EC 1.1.3.12, 1.4.3.5
   Pyridoxol + O2 → Pyridoxal + H2O2  (cytosol)
   Genes: hip:CGSHiEE_07725 or mpli:E1742_13285

4. Rxnbwi-11.D, EC 2.7.1.35
   ATP + Pyridoxal ⇌ ADP + Pyridoxal phosphate + H+  (cytosol)
   Genes: hin:HI0405 or rsk:RSKD131_0231

5. PYRIDOXINE-4-DEHYDROGENASE-RXN, EC 1.1.1.65
   NADP + Pyridoxol ⇌ NADPH + H+ + Pyridoxal  (cytosol)

6. Pyridoxamine:oxygen oxidoreductase (deaminating), EC 1.4.3.5
   PM + H2O + O2 → NH3 + H2O2 + Pyridoxal  (cytosol)
   Genes: hip:CGSHiEE_07725 or mpli:E1742_13285

7. 2-(Acetamidomethylene)Succinate Amidohydrolase (Deaminating, Decarboxylating), EC 3.5.1.29
   2-(Acetamidomethylene)succinate + 2 H2O + H+ → 4-Oxobutanoate + CO2 + NH3 + Acetate  (cytosol)
   Genes: mey:TM49_03755

8. 2.7.1.35 (Plastidal), EC 2.7.1.-
   ATP + Pyridoxol ⇌ ADP + H+ + Pyridoxine phosphate  (cytosol)
   Genes: hin:HI0405 or rsk:RSKD131_0231

9. 1.4.3.5 (Plastidal)
   Pyridoxine phosphate + O2 → Pyridoxal phosphate + H2O2  (cytosol)
   Genes: hip:CGSHiEE_07725 or mpli:E1742_13285

10. 2.7.1.35 (Plastidal)
   ATP + PM ⇌ ADP + H+ + Pyridoxamine phosphate  (cytosol)
   Genes: hin:HI0405 or rsk:RSKD131_0231

11. 1.4.3.5 (Plastidal)
   Pyridoxamine phosphate + H2O + O2 → NH3 + Pyridoxal phosphate + H2O2  (cytosol)
   Genes: hip:CGSHiEE_07725 or mpli:E1742_13285

12. NAD-dependent threonine 4-phosphate dehydrogenase, EC 1.1.1.262
   NAD + 4-(Phosphonooxy)-threonine ⇌ 2-Amino-3-oxo-4-phosphonooxybutyrate + NADH + H+  (cytosol)
   Genes: rhj:HZY79_12550

13. rxn05116
   H+ + 2-Amino-3-oxo-4-phosphonooxybutyrate → 3-Amino-2-oxopropyl phosphate + CO2  (cytosol)
   Genes: rhj:HZY79_12550

14. pyridoxine 5'-phosphate synthase, EC 2.6.99.2
   3-Amino-2-oxopropyl phosphate + 1-deoxy-D-xylulose5-phosphate → 2 H2O + Phosphate + H+ + Pyridoxine phosphate  (cytosol)
   Genes: ctt:CtCNB1_0984

15. O-Phospho-4-hydroxy-L-threonine phospho-lyase (adding water), EC 4.2.3.1
   H2O + 4-(Phosphonooxy)-threonine → 4-Hydroxy-L-threonine + Phosphate  (cytosol)
   Genes: hia:H733_0648